A KEGG organism pathway
Organism: Vibrio coralliilyticus OCN014 (Prokaryotes > Bacteria > other Gammaproteobacteria > Vibrio)
The steps and any description are KEGG's general ones. This genome's genes are matched to them by orthology.
Only part of this genome's gene assignments is listed here.

Reaction sequence 1 (genes listed for only part of it):
1. Acetyl-CoA + Oxaloacetate <=> Citrate. Citrate + CoA <=> Acetyl-CoA + H2O + Oxaloacetate (R00351, EC 2.3.3.1, 2.3.3.5). Catalysed by citrate synthase: gltA (JV59_35520); 2-methylcitrate synthase: JV59_31860.
2. Citrate <=> cis-Aconitate. Citrate <=> cis-Aconitate + H2O (R01325, EC 4.2.1.3). Catalysed by aconitate hydratase 2 / 2-methylisocitrate dehydratase: JV59_01570.
3. cis-Aconitate <=> Isocitrate. Isocitrate <=> cis-Aconitate + H2O (R01900, EC 4.2.1.3). Catalysed by aconitate hydratase 2 / 2-methylisocitrate dehydratase: JV59_01570.
4. Isocitrate => Glyoxylate. Reaction R00479.
5. Acetyl-CoA + Glyoxylate <=> (S)-Malate. (S)-Malate + CoA <=> Acetyl-CoA + H2O + Glyoxylate (R00472, EC 2.3.3.9). Catalysed by malate synthase: JV59_22965.
6. (S)-Malate <=> Oxaloacetate. (S)-Malate + NAD+ <=> Oxaloacetate + NADH + H+ (R00342, EC 1.1.1.37). Catalysed by malate dehydrogenase: JV59_37375.

Further reactions:
  Acetyl-CoA => Acetoacetyl-CoA. 2 Acetyl-CoA <=> CoA + Acetoacetyl-CoA (R00238, EC 2.3.1.9). Catalysed by acetyl-CoA C-acetyltransferase: JV59_18425, JV59_19605, JV59_29570.
  2-Phosphoglycolate => Glycolate. 2-Phosphoglycolate + H2O <=> Glycolate + Orthophosphate (R01334, EC 3.1.3.18). Catalysed by phosphoglycolate phosphatase: JV59_00110.
  Glyoxylate + L-Glutamate => 2-Oxoglutarate + Glycine. Glycine + 2-Oxoglutarate <=> Glyoxylate + L-Glutamate (R00372, EC 2.6.1.44). Catalysed by alanine-glyoxylate transaminase / serine-glyoxylate transaminase / serine-pyruvate transaminase: JV59_26275.
  Glyoxylate => Glycine. L-Alanine + Glyoxylate <=> Pyruvate + Glycine (R00369, EC 2.6.1.44). Catalysed by alanine-glyoxylate transaminase / serine-glyoxylate transaminase / serine-pyruvate transaminase: JV59_26275.
  Glycine => L-Serine. 5,10-Methylenetetrahydrofolate + Glycine + H2O <=> Tetrahydrofolate + L-Serine (R00945, EC 2.1.2.1). Catalysed by glycine hydroxymethyltransferase: glyA (JV59_21135).
  L-Serine + Glyoxylate <=> Hydroxypyruvate + Glycine (R00588, EC 2.6.1.45). Catalysed by alanine-glyoxylate transaminase / serine-glyoxylate transaminase / serine-pyruvate transaminase: JV59_26275.
  Glycine => Ammonia. Glycine + Tetrahydrofolate + NAD+ <=> 5,10-Methylenetetrahydrofolate + Ammonia + CO2 + NADH + H+ (R01221, EC 1.4.1.27). Catalysed by dihydrolipoyl dehydrogenase: JV59_00040, JV59_01485; glycine cleavage system T protein (aminomethyltransferase): gcvT (JV59_21120).
  Glyoxylate => 2-Hydroxy-3-oxopropanoate. 2 Glyoxylate <=> 2-Hydroxy-3-oxopropanoate + CO2 (R00013, EC 4.1.1.47). Catalysed by tartronate-semialdehyde synthase: JV59_22960.
  L-Glutamate => L-Glutamine. ATP + L-Glutamate + Ammonia <=> ADP + Orthophosphate + L-Glutamine (R00253, EC 6.3.1.2). Catalysed by glutamine synthetase: glnA (JV59_38960).
  Hydroxypyruvate <=> 2-Hydroxy-3-oxopropanoate (R01394, EC 5.3.1.22). Catalysed by hydroxypyruvate isomerase: JV59_22955.
  Acetate => Acetyl-CoA. ATP + Acetate + CoA <=> AMP + Diphosphate + Acetyl-CoA (R00235, EC 6.2.1.1). Catalysed by acetyl-CoA synthetase: JV59_13905.

The pathway described above: Glyoxylate and dicarboxylate metabolism - Vibrio coralliilyticus OCN014
KEGG pathway vct00630
Class: Metabolism > Carbohydrate metabolism

Modules complete in this genome:
  Glyoxylate cycle (M00012)
